# Protein export - Bacillus amyloliquefaciens IT-45
KEGG pathway bami03060
Organism: Bacillus amyloliquefaciens IT-45 (Prokaryotes > Bacteria > Bacilli > Bacillus)
Derived from the reference map by orthology, which does not show that the pathway is active here.
Class: Genetic Information Processing > Folding, sorting and degradation

The protein export is the active transport of proteins from the cytoplasm to the exterior of the cell, or to the periplasmic compartment in Gram-negative bacteria. The sec dependent pathway is the general protein export system that transports newly synthesized proteins into or across the cell membrane. The translocation channel is formed from a conserved trimeric membrane protein complex, called the Sec61/SecY complex. The twin-arginine translocation (Tat) pathway is another protein transport system that transports folded proteins in bacteria, archaea, and chloroplasts. Many Tat systems comprise three functionally different membrane proteins, TatA, TatB, and TatC, but TatA and TatE seem to have overlapping functions, with TatA having by far the more important role.

Genes:
secY (KSO_018720): preprotein translocase subunit SecY [K03076]
secE (KSO_018900): preprotein translocase subunit SecE [K03073]
secG (KSO_003675): preprotein translocase subunit SecG [K03075]
KSO_006685: bifunctional preprotein translocase subunit SecD/SecF [K12257]
yajC (KSO_006660): preprotein translocase subunit YajC [K03210]
KSO_000020: OxaA-like protein precursor [K03217]
KSO_008295: OxaA-like protein precursor [K03217]
KSO_002845: preprotein translocase subunit SecA [K03070; EC 7.4.2.8]
KSO_011450: signal recognition particle protein [K03106; EC 3.6.5.4]
KSO_011465: signal recognition particle-docking protein FtsY [K03110]
KSO_018195: sec-independent protein translocase protein [K03116]
KSO_016555: sec-independent protein translocase protein [K03116]
KSO_018190: Sec-independent protein translocase protein tatC [K03118]
KSO_016550: hypothetical protein [K03118]
KSO_012285: signal peptidase I [K03100; EC 3.4.21.89]
KSO_014505: type I signal peptidase [K03100; EC 3.4.21.89]
KSO_008685: signal peptidase I [K03100; EC 3.4.21.89]
KSO_p19307: type I signal peptidase [K03100; EC 3.4.21.89]
lspA (KSO_011720): lipoprotein signal peptidase [K03101; EC 3.4.23.36]
KSO_007900: SipW [K13280; EC 3.4.21.89]
